A KEGG organism pathway
Organism: Bifidobacterium catenulatum subsp. puerorum PV20-2 (Prokaryotes > Bacteria > Actinomycetota > Bifidobacterium)
Genes are placed on KEGG's reference pathway by orthology. The organism may not use every step.
Only part of this genome's gene assignments is listed here.

## Genes
- AH68_00695: protein-PII uridylyltransferase [K00990; EC 2.7.7.59]
- AH68_06400: glutamine synthetase [K01915; EC 6.3.1.2]
- AH68_07535: glutamine synthetase [K01915; EC 6.3.1.2]
- AH68_00005: chromosomal replication initiation protein [K02313]
- AH68_08765: protein tyrosine phosphatase [K25307; EC 3.1.3.48]

Name of this pathway: Two-component system - Bifidobacterium catenulatum subsp. puerorum PV20-2
KEGG pathway bka02020
Class: Environmental Information Processing > Signal transduction
